One subsystem of Gut microbiome atlas model msp_1782, a genome-scale metabolic model of Prevotella melaninogenica (metagenomic species pangenome msp_1782): 3 reactions.
The model file names no subsystems; reactions are grouped by the subsystem or pathway that their identifiers have in BiGG, VMH, KEGG or MetaCyc, so a group may be only a fragment of its pathway.

- H2O + trans-2-Enoyl-OPC8-CoA -> 3-Hydroxy-OPC8-CoA in the cytosol. rxn07679 (EC 4.2.1.17, 4.2.1.74), no gene assigned.
- H2O + trans-2-Enoyl-OPC6-CoA -> 3-Hydroxy-OPC6-CoA in the cytosol. rxn07683 (EC 4.2.1.17, 4.2.1.74), no gene assigned.
- H2O + trans-2-Enoyl-OPC4-CoA -> 3-Hydroxy-OPC4-CoA in the cytosol. rxn07687 (EC 4.2.1.17, 4.2.1.74), no gene assigned.

Subsystem: alpha-Linolenic acid metabolism